Tyrosine metabolism in Lactobacillus delbrueckii
Subsystem of Lactobacillus delbrueckii ZN7a-9 (Tjmoutinho/Lactobacillus), a genome-scale metabolic model of Lactobacillus delbrueckii. It holds 3 reactions and 4 genes.
The model file names no subsystems; reactions are grouped by the subsystem or pathway that their identifiers have in BiGG, VMH, KEGG or MetaCyc, so a group may be only a fragment of its pathway.

1. L-tyrosine carboxy-lyase (tyramine-forming), EC 4.1.1.25, 4.1.1.28
   H+ + L-Tyrosine → CO2 + Tyramine  (cytosol)
   Genes: 1217420_._3_._peg_._537

2. 3,4-Dihydroxy-L-phenylalanine carboxy-lyase, EC 4.1.1.25, 4.1.1.28
   H+ + L-Dopa ⇌ CO2 + Dopamine  (cytosol)
   Genes: 1217420_._3_._peg_._537

3. 3,4-Dihydroxyphenylethyleneglycol:NAD+ oxidoreductase, EC 1.1.1.1
   NAD + 3,4-Dihydroxyphenylethyleneglycol ⇌ NADH + H+ + 3,4-Dihydroxymandelaldehyde  (cytosol)
   Genes: 1217420_._3_._peg_._19 or 1217420_._3_._peg_._718 or 1217420_._3_._peg_._891